LWP-GS in Hyphomicrobium nitrativorans
Subsystem of Hyphomicrobium-nitrativorans (paromita98/RECONSTRUCTION-OF-GENOME-SCALE-METABOLIC-MODEL), a genome-scale metabolic model of Hyphomicrobium nitrativorans. It holds 5 reactions and 6 genes.

reaction | equation | compartment | EC | gene rule | PMID
5,10-methylenetetrahydrofolate:NADP+ oxidoreductase | NADP + 5-10-Methylenetetrahydrofolate ⇌ NADPH + 5-10-Methenyltetrahydrofolate | cytosol | 1.5.1.5 | NC_022997_1_791248_792144 | -
5,10-Methenyltetrahydrofolate 5-hydrolase(decyclizing) | H2O + 5-10-Methenyltetrahydrofolate ⇌ H+ + 10-Formyltetrahydrofolate | cytosol | 3.5.4.9 | NC_022997_1_791248_792144 | -
formate dehydrogenase (ferredoxin) | CO2 + H+ + 2 Reducedferredoxin → Formate + 2 Oxidizedferredoxin | cytosol | 1.17.99.7 | NC_022997_1_2658834_2656789 or NC_022997_1_286495_283784 or NC_022997_1_2892355_2889863 | -
Formate:tetrahydrofolate ligase (ADP-forming) | ATP + Formate + Tetrahydrofolate → ADP + Phosphate + 10-Formyltetrahydrofolate | cytosol | 6.3.4.3 | NC_022997_1_1301924_1303585 or NC_022997_1_3298929_3300590 | -
formate dehydrogenase (hydrogenase) | H+ + Formate → CO2 + H2 | cytosol | 1.17.99.7 | NC_022997_1_2658834_2656789 or NC_022997_1_286495_283784 or NC_022997_1_2892355_2889863 | -

Genes: NC_022997_1_1301924_1303585, NC_022997_1_3298929_3300590, NC_022997_1_791248_792144, NC_022997_1_2658834_2656789, NC_022997_1_286495_283784, NC_022997_1_2892355_2889863